One subsystem of iCyp752 (Fxe/biomodels), a genome-scale metabolic model of an organism or community that the file does not name: 4 reactions and 4 genes.
The model file names no subsystems; reactions are grouped by the subsystem or pathway that their identifiers have in BiGG, VMH, KEGG or MetaCyc, so a group may be only a fragment of its pathway.

- H2O + Inositol 4-phosphate -> H+ + Phosphate + L-Inositol in the cytosol. myo-Inositol 4-phosphate phosphahydrolase (EC 3.1.3.25), encoded by PCC8801_0538 or PCC8801_0580.
- H2O + Inositol 1-phosphate <-> H+ + Phosphate + L-Inositol in the cytosol. myo-Inositol 1-phosphate phosphahydrolase (EC 3.1.3.25), encoded by PCC8801_0538 or PCC8801_0580.
- H2O + Phytate -> H+ + Phosphate + Inositol 1,2,4,5,6-pentakisphosphate in the cytosol. myo-Inositol-hexakisphosphate 3-phosphohydrolase (EC 3.1.3.8), encoded by PCC8801_1074.
- 2-Inosose -> H2O + DKDI in the cytosol. 2,4,6/3,5-Pentahydroxycyclohexanone hydro-lyase (EC 4.2.1.44), encoded by PCC8801_3138.

Subsystem: Inositol phosphate metabolism